EMBL GEMs Staphylococcus arlettae CVD059: Histidine metabolism
Organism: Staphylococcus arlettae CVD059
15 reactions and 15 genes.
The model file names no subsystems; reactions are grouped by the subsystem or pathway that their identifiers have in BiGG, VMH, KEGG or MetaCyc, so a group may be only a fragment of its pathway.

- Allantoate + H2O ⇌ (-)-Ureidoglycolate + Urea in the cytosol. Allantoate amidinohydrolase  reversible (EC 3.5.3.4), encoded by WP_002510708.1.
- ATP + Alpha-D-Ribose 5-phosphate ⇌ AMP + H+ + 5-Phospho-alpha-D-ribose 1-diphosphate in the cytosol. Phosphoribosylpyrophosphate synthetase (EC 2.7.6.1), encoded by MUA37_RS11960 [WP_002509802_1].
- ATP + 5-Phospho-alpha-D-ribose 1-diphosphate → Diphosphate + 1-(5-Phosphoribosyl)-ATP in the cytosol. ATP phosphoribosyltransferase (EC 2.4.2.17), encoded by hisG [WP_002510012_1].
- H2O + 1-(5-Phosphoribosyl)-ATP → H+ + Diphosphate + 1-(5-Phosphoribosyl)-AMP in the cytosol. Phosphoribosyl-ATP pyrophosphatase (EC 3.6.1.31), encoded by WP_002510005.1.
- H2O + 1-(5-Phosphoribosyl)-AMP → 1-(5-Phosphoribosyl)-5-[(5-phosphoribosylamino)methylideneamino]imidazole-4-carboxamide in the cytosol. Phosphoribosyl-AMP cyclohydrolase (EC 3.5.4.19), encoded by WP_002510005.1.
- 1-(5-Phosphoribosyl)-5-[(5-phosphoribosylamino)methylideneamino]imidazole-4-carboxamide ⇌ 5-[(5-phospho-1-deoxyribulos-1-ylamino)methylideneamino]-1-(5-phosphoribosyl)imidazole-4-carboxamide in the cytosol. 1-(5-phosphoribosyl)-5-[(5-phosphoribosylamino)methylideneamino)imidazole-4-carboxamide isomerase (EC 5.3.1.16), encoded by WP_002510007.1.
- L-Glutamine + 5-[(5-phospho-1-deoxyribulos-1-ylamino)methylideneamino]-1-(5-phosphoribosyl)imidazole-4-carboxamide → 5-Amino-1-(5-Phospho-D-ribosyl)imidazole-4-carboxamide + D-erythro-1-(Imidazol-4-yl)glycerol 3-phosphate + L-Glutamate + H+ in the cytosol. Imidazole-glycerol-3-phosphate synthase (EC 4.1.3.-), encoded by hisF [WP_002510006_1] and hisH [WP_002510008_1].
- D-erythro-1-(Imidazol-4-yl)glycerol 3-phosphate → H2O + 3-(Imidazol-4-yl)-2-oxopropyl phosphate in the cytosol. Imidazoleglycerol-phosphate dehydratase (EC 4.2.1.19), encoded by hisB [WP_002510009_1].
- L-Glutamate + 3-(Imidazol-4-yl)-2-oxopropyl phosphate → 2-Oxoglutarate + L-Histidinol phosphate in the cytosol. Histidinol-phosphate transaminase (EC 2.6.1.9), encoded by hisC [WP_002508892_1] or MUA37_RS02430 [WP_002510010_1].
- H2O + L-Histidinol phosphate → L-Histidinol + Phosphate in the cytosol. Histidinol-phosphatase (EC 3.1.3.15), no gene assigned.
- H2O + L-Histidinol + 2 NAD+ → 3 H+ + L-Histidine + 2 NADH in the cytosol. Histidinol dehydrogenase (EC 1.1.1.23), encoded by WP_002510011.1.
- L-Histidine → Ammonium + Urocanate in the cytosol. Histidase r (EC 4.3.1.3), encoded by WP_002510618.1.
- H2O + Urocanate → 4-Imidazolone-5-propanoate in the cytosol. Urocanase (EC 4.2.1.49), encoded by hutU [WP_002510288_1].
- H2O + 4-Imidazolone-5-propanoate → H+ + N-Formimidoyl-L-glutamate in the cytosol. Imidazolonepropionase (EC 3.5.2.7), encoded by WP_002510287.1.
- H+ + H2O + N-Formimidoyl-L-glutamate → L-Glutamate + Formamide in the cytosol. Formimidoylglutamase (EC 3.5.3.8), encoded by WP_002510290.1.